One subsystem of Skeletal Muscle ['T1(81461)'] (ACabbia/tissueModels-distance), a genome-scale metabolic model of an organism or community that the file does not name: 4 reactions and 2 genes.
The model file names no subsystems; reactions are grouped by the subsystem or pathway that their identifiers have in BiGG, VMH, KEGG or MetaCyc, so a group may be only a fragment of its pathway.

- L-glutamic 5-semialdehyde + H2O + NAD(1-) ⇌ L-glutamate(1-) + 2 H+ + NADH(2-) in the mitochondrion. L-Glutamate 5-semialdehyde:NAD+ oxidoreductase Arginine and proline metabolism EC:1.5.1.12 (EC 1.2.1.88), encoded by HGNC:406.
- L-glutamine + pyruvate → 2-oxoglutaramate + L-alanine in the cytoplasm. L-Glutamine:pyruvate aminotransferase Glutamate metabolism EC:2.6.1.15, no gene assigned.
- L-glutamine + pyruvate → 2-oxoglutaramate + L-alanine in the mitochondrion. L-Glutamine:pyruvate aminotransferase Glutamate metabolism EC:2.6.1.15, no gene assigned.
- 2-oxoglutaramate + H2O → 2-oxoglutarate(2-) + ammonium in the mitochondrion. 2-Oxoglutaramate amidohydrolase Glutamate metabolism EC:3.5.1.3 (EC 3.5.1.111), encoded by HGNC:29878.

Subsystem: UREA CYCLE